Path2Models BMID000000140470: Alanine, aspartate and glutamate metabolism
Organism: Shewanella loihica (strain ATCC BAA-1088 / PV-4)
32 reactions and 59 genes.
The model assigns no subsystems; reactions are grouped by the KEGG pathway of their KEGG reaction, so a group may be only a fragment of its pathway. Arrows are two-way because the pipeline did not curate directions.

1. 5-phosphoribosylamine:diphosphate phospho-alpha-D-ribosyltransferase (glutamate-amidating) (MNXR55597_i), EC 2.4.2.14
   H2O + L-glutamine zwitterion + 5-phosphoribosyl diphosphate <=> diphosphate(3-) + 5-phosphonato-D-ribosylaminium(1-) + L-glutamate  (intracellular)
   Genes: Shew_2302 or MetaCyc_GHQJ_2382_MONOMER

2. hydrogen-carbonate:L-glutamine amido-ligase (ADP-forming, carbamate-phosphorylating) (MNXR33037_i), EC 6.3.5.5
   H2O + 2 ATP + L-glutamine zwitterion + bicarbonate <=> 2 H(+) + carbamoyl phosphate(2-) + 2 ADP + L-glutamate + phosphate  (intracellular)
   Genes: Shew_2838 or Shew_2839 or MetaCyc_GHQJ_2662_MONOMER or MetaCyc_GHQJ_3323_MONOMER or MetaCyc_GHQJ_2930_MONOMER or MetaCyc_GHQJ_2931_MONOMER

3. carbamoyl-phosphate:L-aspartate carbamoyltransferase (MNXR856_i), EC 2.1.3.2
   H(+) + N-carbamoyl-L-aspartate(2-) + phosphate <=> carbamoyl phosphate(2-) + L-aspartate(1-)  (intracellular)
   Genes: Shew_1013 or MetaCyc_GHQJ_1036_MONOMER

4. IMP:L-aspartate ligase (GDP-forming) (MNXR54990_i), EC 6.3.4.4
   H(+) + IMP(2-) + L-aspartate(1-) + GTP <=> 2 H(+) + GDP(2-) + N(6)-(1,2-dicarboxylatoethyl)-AMP(4-) + phosphate  (intracellular)
   Genes: Shew_3291 or MetaCyc_GHQJ_3398_MONOMER

5. N6-(1,2-dicarboxyethyl)AMP AMP-lyase (fumarate-forming) (MNXR514_i), EC 4.3.2.2
   AMP + fumarate(2-) <=> N(6)-(1,2-dicarboxylatoethyl)-AMP(4-)  (intracellular)
   Genes: Shew_1558 or MetaCyc_GHQJ_1614_MONOMER

6. L-aspartate:L-glutamine amido-ligase (AMP-forming) (MNXR33036_i), EC 6.3.5.4
   H2O + ATP + L-glutamine zwitterion + L-aspartate(1-) <=> H(+) + diphosphate(3-) + AMP + L-asparagine zwitterion + L-glutamate  (intracellular)
   Genes: Shew_1509 or Shew_3038 or Shew_1940 or Shew_1031 or Shew_1032 or MetaCyc_GHQJ_1558_MONOMER or MetaCyc_GHQJ_3143_MONOMER

7. L-Asparagine amidohydrolase (MNXR842_i), EC 3.5.1.1, 3.5.1.38, 3.5.5.4
   NH4(+) + L-aspartate(1-) <=> L-asparagine zwitterion + H2O  (intracellular)
   Genes: Shew_1940 or Shew_1509 or Shew_3038 or MetaCyc_GHQJ_2004_MONOMER

8. L-aspartate:ammonia ligase (AMP-forming) (MNXR844_i), EC 6.3.1.1, 6.3.5.4
   H(+) + diphosphate(3-) + AMP + L-asparagine zwitterion <=> NH4(+) + ATP + L-aspartate(1-)  (intracellular)
   Genes: Shew_1509 or Shew_1940 or Shew_3038 or MetaCyc_GHQJ_1558_MONOMER or MetaCyc_GHQJ_3143_MONOMER

9. L-Aspartic acid:oxygen oxidoreductase (deaminating) (MNXR863_i), EC 1.4.3.15, 1.4.3.16, 1.4.3.2
   H2O + dioxygen + L-aspartate(1-) <=> NH4(+) + hydrogen peroxide + oxaloacetate  (intracellular)
   Genes: Shew_1047

10. L-Alanine:NAD+ oxidoreductase (deaminating) (MNXR621_i), EC 1.4.1.1
   H2O + L-alanine zwitterion + NAD(+) <=> H(+) + NADH(2-) + NH4(+) + pyruvate  (intracellular)
   Genes: Shew_2026 or Shew_0294 or Shew_1914 or MetaCyc_GHQJ_2094_MONOMER

11. Succinate-semialdehyde:NAD+ oxidoreductase (MNXR4909_i), EC 1.2.1.16, 1.2.1.24
   2 H(+) + NADH(2-) + succinate(2-) <=> 4-oxobutanoate + H2O + NAD(+)  (intracellular)
   Genes: Shew_3173

12. L-glutamate:NAD+ oxidoreductase (transaminating) (MNXR31608_i), EC 1.4.1.14
   H(+) + NADH(2-) + 2-oxoglutarate + L-glutamine zwitterion <=> NAD(+) + 2 L-glutamate  (intracellular)
   Genes: Shew_1031 or Shew_1032 or Shew_1809 or Shew_1951 or Shew_1509 or Shew_3038

13. L-Aspartate:2-oxoglutarate aminotransferase (MNXR32641_i), EC 2.6.1.1
   oxaloacetate + L-glutamate <=> 2-oxoglutarate + L-aspartate(1-)  (intracellular)
   Genes: Shew_1951 or Shew_1914 or MetaCyc_GHQJ_1977_MONOMER

14. L-Alanine:2-oxoglutarate aminotransferase (MNXR32635_i), EC 2.6.1.2
   pyruvate + L-glutamate <=> 2-oxoglutarate + L-alanine zwitterion  (intracellular)
   Genes: Shew_1914 or Shew_0294 or Shew_2026 or Shew_1951 or MetaCyc_GHQJ_1977_MONOMER

15. L-Glutamate:NADP+ oxidoreductase (transaminating) (MNXR31609_i), EC 1.4.1.13
   H(+) + 2-oxoglutarate + L-glutamine zwitterion + NADPH <=> NADP(+) + 2 L-glutamate  (intracellular)
   Genes: Shew_1031 or Shew_1032 or Shew_1809 or Shew_1951 or Shew_1509 or Shew_3038 or MetaCyc_GHQJ_1054_MONOMER or MetaCyc_GHQJ_1055_MONOMER

16. L-glutamate:NAD+ oxidoreductase (deaminating) (MNXR32818_i), EC 1.4.1.2, 1.4.1.3, 1.4.1.4
   H2O + NAD(+) + L-glutamate <=> H(+) + NADH(2-) + NH4(+) + 2-oxoglutarate  (intracellular)
   Genes: Shew_1809 or Shew_1031 or Shew_1032 or Shew_1951 or MetaCyc_GHQJ_1865_MONOMER

17. 4-aminobutanoate:2-oxoglutarate aminotransferase (MNXR30569_i), EC 2.6.1.19
   4-oxobutanoate + L-glutamate <=> 4-aminobutanoate + 2-oxoglutarate  (intracellular)
   Genes: Shew_3172 or MetaCyc_GHQJ_3277_MONOMER

18. L-glutamate 1-carboxy-lyase (4-aminobutanoate-forming) (MNXR31600_i), EC 4.1.1.15, 4.1.1.19
   H(+) + L-glutamate <=> CO(2) + 4-aminobutanoate  (intracellular)
   Genes: Shew_2535

19. 4-aminobutyrate transaminase (pyruvate dependent) (MNXR22781_i), EC 2.6.1.-, 2.6.1.96
   4-oxobutanoate + L-alanine zwitterion <=> 4-aminobutanoate + pyruvate  (intracellular)
   Genes: Shew_3172

20. L-Alanine:glyoxylate aminotransferase (MNXR574_i), EC 2.6.1.44
   pyruvate + glycine <=> L-alanine zwitterion + glyoxylate  (intracellular)
   Genes: Shew_0294 or Shew_1914 or Shew_2026 or MetaCyc_GHQJ_307_MONOMER

21. L-alanine:oxaloacetate aminotransferase (MNXR14595_i), EC 2.6.1.12
   pyruvate + L-aspartate(1-) <=> L-alanine zwitterion + oxaloacetate  (intracellular)
   Genes: Shew_0294 or Shew_1914 or Shew_2026

22. Carbon-dioxide:ammonia ligase (ADP-forming,carbamate-phosphorylating) (MNXR6370_i), EC 6.3.4.16
   3 H(+) + carbamoyl phosphate(2-) + 2 ADP + phosphate <=> CO(2) + NH4(+) + H2O + 2 ATP  (intracellular)
   Genes: MetaCyc_GHQJ_2662_MONOMER or MetaCyc_GHQJ_3323_MONOMER

23. L-Glutamate:ammonia ligase (ADP-forming) (MNXR32767_i), EC 6.3.1.2
   H(+) + L-glutamine zwitterion + ADP + phosphate <=> NH4(+) + ATP + L-glutamate  (intracellular)
   Genes: Shew_0972 or Shew_3554 or Shew_1126 or MetaCyc_GHQJ_994_MONOMER or MetaCyc_GHQJ_3671_MONOMER

24. L-Glutamine amidohydrolase (MNXR32746_i), EC 1.4.1.13, 1.4.7.1, 3.5.1.2, 3.5.1.38, 4.3.3.6, 6.3.5.4, 6.3.5.5
   H2O + L-glutamine zwitterion <=> NH4(+) + L-glutamate  (intracellular)
   Genes: Shew_1126 or Shew_0972 or Shew_3554 or MetaCyc_GHQJ_1558_MONOMER or MetaCyc_GHQJ_1715_MONOMER or MetaCyc_GHQJ_2662_MONOMER or MetaCyc_GHQJ_3089_MONOMER or MetaCyc_GHQJ_3143_MONOMER or MetaCyc_GHQJ_3323_MONOMER or MetaCyc_GHQJ_1054_MONOMER or MetaCyc_GHQJ_1055_MONOMER or MetaCyc_GHQJ_1151_MONOMER or MetaCyc_GHQJ_2930_MONOMER or MetaCyc_GHQJ_2931_MONOMER

25. (S)-1-pyrroline-5-carboxylate:NAD+ oxidoreductase (MNXR32068_i), EC 1.5.1.-, 1.5.1.12
   2 H2O + (S)-1-pyrroline-5-carboxylate + NAD(+) <=> H(+) + NADH(2-) + L-glutamate  (intracellular)
   Genes: Shew_0615

26. (S)-1-pyrroline-5-carboxylate:NADP+ oxidoreductase (MNXR32829_i), EC 1.5.1.12
   2 H2O + (S)-1-pyrroline-5-carboxylate + NADP(+) <=> H(+) + NADPH + L-glutamate  (intracellular)
   Genes: Shew_0615 or MetaCyc_GHQJ_637_MONOMER

27. L-glutamine:D-fructose-6-phosphate isomerase (deaminating) (MNXR37162_i), EC 2.6.1.16
   L-glutamine zwitterion + beta-D-fructofuranose 6-phosphate(2-) <=> 2-ammonio-2-deoxy-D-glucopyranose 6-phosphate(1-) + L-glutamate  (intracellular)
   Genes: Shew_3839 or Shew_0815 or Shew_1662 or MetaCyc_GHQJ_3963_MONOMER

28. L-Glutamate:NADP+ oxidoreductase (deaminating) (MNXR33333_i), EC 1.4.1.13, 1.4.1.2, 1.4.1.3, 1.4.1.4
   H2O + NADP(+) + L-glutamate <=> H(+) + NH4(+) + 2-oxoglutarate + NADPH  (intracellular)
   Genes: Shew_1031 or Shew_1032 or Shew_1809 or Shew_1951 or MetaCyc_GHQJ_1054_MONOMER or MetaCyc_GHQJ_1055_MONOMER

29. Succinate-semialdehyde:NADP+ oxidoreductase (MNXR4910_i), EC 1.2.1.16, 1.2.1.79
   2 H(+) + succinate(2-) + NADPH <=> 4-oxobutanoate + H2O + NADP(+)  (intracellular)
   Genes: Shew_3173 or MetaCyc_GHQJ_3278_MONOMER

30. L-Citrulline:L-aspartate ligase (AMP-forming) (MNXR783_i), EC 6.3.4.5
   H(+) + diphosphate(3-) + AMP + (N(omega)-L-arginino)succinate(1-) <=> L-citrulline zwitterion + ATP + L-aspartate(1-)  (intracellular)
   Genes: Shew_0205 or MetaCyc_GHQJ_217_MONOMER

31. N-Acetyl-L-aspartate amidohydrolase (MNXR3690_i), EC 3.5.1.15
   H2O + N-acetyl-L-aspartate(2-) <=> acetate + L-aspartate(1-)  (intracellular)
   Genes: MetaCyc_GHQJ_802_MONOMER or MetaCyc_GHQJ_3782_MONOMER

32. 2-(Nomega-L-arginino)succinate arginine-lyase (fumarate-forming) (MNXR782_i), EC 4.3.2.1
   L-argininium(1+) + fumarate(2-) <=> (N(omega)-L-arginino)succinate(1-)  (intracellular)
   Genes: Shew_0206 or MetaCyc_GHQJ_218_MONOMER